One subsystem of 1283.980 (emmamglass/Bacterial_Pathogens_GENRE_Database), a genome-scale metabolic model of Staphylococcus haemolyticus: 4 reactions and 6 genes.
The model file names no subsystems; reactions are grouped by the subsystem or pathway that their identifiers have in BiGG, VMH, KEGG or MetaCyc, so a group may be only a fragment of its pathway.
The model names genes by KEGG entries, such as sha:SH2548. These are probably homologs, not this organism's own genes.

- H2O + Homocysteine → NH3 + H+ + 2-Oxobutyrate + H2S in the cytosol. L-Homocysteine Hydrogen-Sulfide-Lyase (Deaminating; 2-Oxobutanoate-Forming) (EC 4.4.1.2), encoded by sha:SH2548.
- Alkanesulfonate + O2 + FMNH2 ⇌ H2O + FMN + Sulfite + RCHO in the cytosol. alkanesulfonate, reduced-FMN:oxygen oxidoreductase (EC 1.14.14.5), encoded by pam:PANA_1376 or ava:Ava_2443.
- 3-phosphoadenylylsulfate + trdrd ⇌ Adenosine 3-5-bisphosphate + H+ + Sulfite + trdox in the cytosol. Phosphoadenylyl-Sulfate Reductase (Thioredoxin) (EC 1.8.4.8), encoded by sha:SH0413.
- 3-phosphoadenylylsulfate + H2O → Phosphate + APS in the cytosol. 3'-Phospho-5'-Adenylyl Sulfate 3'-Phosphohydrolase (EC 3.1.3.7), encoded by aae:aq_1630 or sha:SH1221.

Genes: sha:SH2548, pam:PANA_1376, ava:Ava_2443, aae:aq_1630, sha:SH1221, sha:SH0413

Subsystem: Sulfur metabolism